One subsystem of Microcystis_aeruginosa_PCC_9432_net_KBase_model (jackmeersman/ComputationalBiologyResearch), a genome-scale metabolic model of Microcystis aeruginosa PCC 9432: 11 reactions and 13 genes.
The model file names no subsystems; reactions are grouped by the subsystem or pathway that their identifiers have in BiGG, VMH, KEGG or MetaCyc, so a group may be only a fragment of its pathway.

reaction | equation | compartment | EC | gene rule | PMID
2 deoxy D ribose 5 phosphate acetaldehyde lyase D glyceraldehyde 3 phosphate forming | deoxyribose-5-phosphate <-> Acetaldehyde + Glyceraldehyde3-phosphate | cytosol_0 | 4.1.2.4 | kb|g.24951.CDS.3535 | -
sedoheptulose 7 phosphate D glyceraldehyde 3 phosphate glyceronetransferase | Glyceraldehyde3-phosphate + Sedoheptulose7-phosphate <-> D-fructose-6-phosphate + D-Erythrose4-phosphate | cytosol_0 | 2.2.1.2 | kb|g.24951.CDS.2855 | -
Sedoheptulose 7 phosphate D glyceraldehyde 3 phosphate glycolaldehyde transferase | Glyceraldehyde3-phosphate + Sedoheptulose7-phosphate <-> ribose-5-phosphate + D-Xylulose5-phosphate | cytosol_0 | 2.2.1.1 | kb|g.24951.CDS.5047 or kb|g.24951.CDS.2236 | -
D ribose 5 phosphate aldose ketose isomerase | ribose-5-phosphate <-> D-Ribulose5-phosphate | cytosol_0 | 5.3.1.6 | kb|g.24951.CDS.2624 | -
D-Ribulose-5-phosphate 3-epimerase | D-Ribulose5-phosphate <-> D-Xylulose5-phosphate | cytosol_0 | 5.1.3.1 | ((kb|g.24951.CDS.2775)) or ((kb|g.24951.CDS.3319)) | -
D Xylulose 5 phosphate D glyceraldehyde 3 phosphate lyase adding phosphate acetyl phosphate forming | Phosphate + D-Xylulose5-phosphate -> H2O + Glyceraldehyde3-phosphate + Acetylphosphate | cytosol_0 | 4.1.2.22, 4.1.2.9 | kb|g.24951.CDS.4137 | -
ATP D ribose 5 phosphate diphosphotransferase | ATP + ribose-5-phosphate <-> AMP + H+ + PRPP | cytosol_0 | 2.7.6.1 | kb|g.24951.CDS.4304 | -
D-Ribose 1,5-phosphomutase | Ribose 1-phosphate <-> ribose-5-phosphate | cytosol_0 | 5.4.2.2, 5.4.2.7 | kb|g.24951.CDS.3410 | -
beta-D-Glucose-6-phosphate:NADP+ 1-oxoreductase | NADP + beta-D-Glucose 6-phosphate <-> NADPH + H+ + 6-phospho-D-glucono-1-5-lactone | cytosol_0 | 1.1.1.49 | kb|g.24951.CDS.2445 | -
6-Phospho-D-glucono-1,5-lactone lactonohydrolase | H2O + 6-phospho-D-glucono-1-5-lactone -> H+ + 6-Phospho-D-gluconate | cytosol_0 | 3.1.1.31 | kb|g.24951.CDS.36 | -
6-Phospho-D-gluconate:NADP+ 2-oxidoreductase (decarboxylating) | NADP + 6-Phospho-D-gluconate -> NADPH + CO2 + D-Ribulose5-phosphate | cytosol_0 | 1.1.1.351, 1.1.1.44 | kb|g.24951.CDS.3075 | -

Genes: kb|g.24951.CDS.2624, kb|g.24951.CDS.2775, kb|g.24951.CDS.3319, kb|g.24951.CDS.36, kb|g.24951.CDS.2855, kb|g.24951.CDS.3535, kb|g.24951.CDS.4304, kb|g.24951.CDS.3075, kb|g.24951.CDS.4137, kb|g.24951.CDS.5047, kb|g.24951.CDS.2236, kb|g.24951.CDS.2445, kb|g.24951.CDS.3410

Subsystem: Pentose phosphate pathway